Toluene degradation in Pseudomonas fluorescens (strain SBW25)
Subsystem of Path2Models BMID000000140434, a genome-scale metabolic model of Pseudomonas fluorescens (strain SBW25). It holds 15 reactions and 12 genes.
The model assigns no subsystems; reactions are grouped by the KEGG pathway of their KEGG reaction, so a group may be only a fragment of its pathway. Arrows are two-way because the pipeline did not curate directions.

- H(+) + 3-methyl-cis,cis-muconate <-> 4-carboxylatomethyl-4-methylbut-2-en-1,4-olide(1-) in the intracellular. 4-Methylmuconolactone lyase (decyclizing) (EC 5.5.1.1, 5.5.1.7), encoded by PFLU5192. KEGG R05300.
- 2 H(+) + 3-methyl-cis,cis-muconate <-> dioxygen + 4-methylcatechol in the intracellular. 4-Methylcatechol:oxygen 1,2-oxidoreductase(decyclizing) (EC 1.13.11.1), encoded by PFLU5190. KEGG R05299.
- H(+) + NADH(2-) + dioxygen + toluene <-> toluene-cis-1,2-dihydrodiol + NAD(+) in the intracellular. toluene,NADH:oxygen oxidoreductase (1,2-hydroxylating) (EC 1.14.12.11), encoded by PFLU2391 or PFLU2392. KEGG R03559.
- H2O + 3-hydroxybenzaldehyde + NAD(+) <-> H(+) + H(+) + NADH(2-) + 3-hydroxybenzoate in the intracellular. 3-hydroxybenzaldehyde:NAD+ oxidoreductase (EC 1.2.1.28, 1.2.1.64), encoded by PFLU3306. KEGG R07667.
- H2O + 3-hydroxybenzaldehyde + NADP(+) <-> 2 H(+) + NADPH + 3-hydroxybenzoate in the intracellular. 3-hydroxybenzaldehyde:NADP+ oxidoreductase (EC 1.2.1.7), encoded by PFLU3306. KEGG R07666.
- H2O + benzaldehyde + NAD(+) <-> 2 H(+) + NADH(2-) + benzoate in the intracellular. Benzaldehyde:NAD+ oxidoreductase (EC 1.17.1.4, 1.2.1.21, 1.2.1.24, 1.2.1.28, 1.2.1.29, 1.2.1.3, 1.2.1.36, 1.2.1.39, 1.2.1.5, 1.2.1.64, 1.5.1.12), encoded by PFLU3306. KEGG R01419, R01486.
- H2O + benzaldehyde + NADP(+) <-> 2 H(+) + benzoate + NADPH in the intracellular. benzaldehyde:NADP+ oxidoreductase (EC 1.2.1.28, 1.2.1.5, 1.2.1.7), encoded by PFLU3306. KEGG R01420.
- H2O + 4-hydroxybenzaldehyde + NAD(+) <-> 2 H(+) + NADH(2-) + 4-hydroxybenzoate in the intracellular. 4-hydroxybenzaldehyde:NAD+ oxidoreductase (EC 1.17.1.4, 1.2.1.28, 1.2.1.64, 1.2.1.67), encoded by PFLU3306. KEGG R01293.
- H2O + NADP(+) + 4-hydroxybenzaldehyde <-> 2 H(+) + 4-hydroxybenzoate + NADPH in the intracellular. 4-Hydroxybenzaldehyde:NADP+ oxidoreductase (EC 1.2.1.-, 1.2.1.64, 1.2.1.7), encoded by PFLU3306. KEGG R01294.
- H2O + 3-phenylphenol + NADP(+) <-> H(+) + dioxygen + NADPH + toluene in the intracellular. Toluene,NADPH:oxogen oxidoreductase (3-hydroxylating) (EC 1.14.13.-), encoded by PFLU3696 or PFLU4911. KEGG R03562.
- H2O + 3-Chloro-2-methyldienelactone <-> H(+) + 3-chloro-2-methyl-maleylacetate in the intracellular. dienelactone hydrolase (EC 3.1.1.45), encoded by PFLU3464. KEGG R09220.
- H2O + 2-chloro-5-methyl-dienelactone <-> H(+) + 2-chloro-5-methyl-maleylacetate in the intracellular. dienelactone hydrolase (EC 3.1.1.-, 3.1.1.45), encoded by PFLU3464. KEGG R09222.
- H(+) + 3-methyl-cis,cis-muconate <-> 4-carboxylatomethyl-3-methylbut-2-en-1,4-olide(1-) in the intracellular. muconate cycloisomerase (EC 5.5.1.1), encoded by PFLU5192. KEGG R09229.
- 4-carboxylatomethyl-3-methylbut-2-en-1,4-olide(1-) <-> 4-methyl-3-oxoadipate-enol-lactone in the intracellular. 3-methyl-5-oxo-2,5-dihydrofuran-2-acetate delta3-delat2-isomerase (EC 5.3.3.-, 5.3.3.4, 5.5.1.-), encoded by MetaCyc_GBYM_4738_MONOMER. KEGG R09225.
- H2O + (E)-2-benzylidenesuccinyl-CoA(5-) <-> 2-carboxymethyl-3-hydroxyphenylpropionyl-CoA in the intracellular. R05599 (EC 4.2.1.-), encoded by MetaCyc_GBYM_1479_MONOMER or MetaCyc_GBYM_2393_MONOMER or MetaCyc_GBYM_4224_MONOMER. KEGG R05599.